Xylan Metabolism in an organism or community that the file does not name
Subsystem of BU_carveme_hom (zimmmermann-kogadeeva-group/GEMsembler), a genome-scale metabolic model of an organism or community that the file does not name. It holds 4 reactions and 2 genes.
The model file names no subsystems; reactions are grouped by the subsystem or pathway that their identifiers have in BiGG, VMH, KEGG or MetaCyc, so a group may be only a fragment of its pathway.

1. Alpha-glucuronidase, de-branching xylan
   H2O + Xylan (4 backbone units, 1 glcur side chain) ⇌ D-Glucuronate + Xylotetraose  (cytosol)

2. Exo-xylosidase
   3 H2O + Xylotetraose ⇌ 4 D-Xylose  (cytosol)
   Genes: WP_005823638.1 or WP_005824986.1

3. Exo-xylosidase
   2 H2O + Xylotriose ⇌ 3 D-Xylose  (cytosol)
   Genes: WP_005823638.1 or WP_005824986.1

4. Exo-xylosidase
   H2O + Xylobiose ⇌ 2 D-Xylose  (cytosol)
   Genes: WP_005823638.1 or WP_005824986.1